bin17.fa_assembly.RAST.mdl (vicru93/Community-scale-metabolic-modelling-in-AD): Pyruvate metabolism
Organism: an organism or community that the file does not name
4 reactions and 7 genes.
The model file names no subsystems; reactions are grouped by the subsystem or pathway that their identifiers have in BiGG, VMH, KEGG or MetaCyc, so a group may be only a fragment of its pathway.

1. oxaloacetate carboxy-lyase (pyruvate-forming), EC 4.1.1.112, 4.1.1.3, 1.1.1.38, 1.1.1.40
   Oxaloacetate + H+ -> CO2 + Pyruvate  (cytosol)
   Genes: bin17.fa_assembly.RAST.CDS.1458

2. ATP:pyruvate,phosphate phosphotransferase, EC 2.7.9.1
   ATP + Phosphate + Pyruvate -> PPi + AMP + Phosphoenolpyruvate + 2 H+  (cytosol)
   Genes: bin17.fa_assembly.RAST.CDS.1786_mRNA and bin17.fa_assembly.RAST.CDS.1786

3. Acetyl-CoA:formate C-acetyltransferase, EC 2.3.1.54
   CoA + Pyruvate -> Acetyl-CoA + Formate  (cytosol)
   Genes: bin17.fa_assembly.RAST.CDS.245 and bin17.fa_assembly.RAST.CDS.245_mRNA

4. (S)-Malate:NADP+ oxidoreductase(oxaloacetate-decarboxylating), EC 1.1.1.40
   NADP + L-Malate -> NADPH + CO2 + Pyruvate  (cytosol)
   Genes: bin17.fa_assembly.RAST.CDS.455_mRNA and bin17.fa_assembly.RAST.CDS.455

Genes: bin17.fa_assembly.RAST.CDS.1458, bin17.fa_assembly.RAST.CDS.1786_mRNA, bin17.fa_assembly.RAST.CDS.1786, bin17.fa_assembly.RAST.CDS.455_mRNA, bin17.fa_assembly.RAST.CDS.455, bin17.fa_assembly.RAST.CDS.245, bin17.fa_assembly.RAST.CDS.245_mRNA